manoli_sucrose (SBGlab/PROMICON): Glycerophospholipid metabolism
Organism: Pseudomonas putida KT2440
144 reactions and 22 genes.
The model file names no subsystems; reactions are grouped by the subsystem or pathway that their identifiers have in BiGG, VMH, KEGG or MetaCyc, so a group may be only a fragment of its pathway.

reaction | equation | compartment | EC | gene rule | PMID
2 acyl acyl carrier protein glycerophospho glycerol acyltransferase n C160 | 2 Acyl sn glycero 3 phosphoglycerol n C160 + Palmitoyl ACP n C160ACP → acyl carrier protein + Phosphatidylglycerol dihexadecanoyl n C160 | cytosol | - | PP_1700 | -
2 acyl acyl carrier protein glycerophospho glycerol acyltransferase n C160 | 2 Acyl sn glycero 3 phosphoglycerol n C161 + cis hexadec 9 enoyl acyl carrier protein n C161 → acyl carrier protein + Phosphatidylglycerol dihexadec 9 enoyl n C161 | cytosol | - | PP_1700 | -
cyclopropane fatty acid synthase Phosphatidylglycerol n C160 | Phosphatidylglycerol dihexadec 9 enoyl n C161 + 2 S Adenosyl L methionine → 2 H + 2 S Adenosyl L homocysteine + cyclopropane phosphatidylglycerol dihexadec 9 10 cyclo anoyl n C160 cyclo | cytosol | 2.1.1.79 | PP_2734 | -
2 acyl acyl carrier protein glycerophospho glycerol acyltransferase n C160 | 2 Acyl sn glycero 3 phosphoglycerol n C180 + Octadecanoyl ACP n C180ACP → acyl carrier protein + Phosphatidylglycerol dioctadecanoyl n C180 | cytosol | - | PP_1700 | -
2 acyl acyl carrier protein glycerophospho glycerol acyltransferase n C160 | 2 Acyl sn glycero 3 phosphoglycerol n C181 + cis octadec 11 enoyl acyl carrier protein n C181 → acyl carrier protein + Phosphatidylglycerol dioctadec 11 enoyl n C181 | cytosol | - | PP_1700 | -
cyclopropane fatty acid synthase Phosphatidylglycerol n C180 | Phosphatidylglycerol dioctadec 11 enoyl n C181 + 2 S Adenosyl L methionine → 2 H + 2 S Adenosyl L homocysteine + cyclopropane phosphatidylglycerol dioctadec 11 12 cyclo anoyl n C180 cyclo | cytosol | 2.1.1.79 | PP_2734 | -
2 acyl acyl carrier protein glycerophospho glycerol acyltransferase n C160 | Palmitoyl ACP n C160ACP + 2 Acyl sn glycero 3 phosphoethanolamine n C160 → acyl carrier protein + phosphatidylethanolamine dihexadecanoyl n C160 | cytosol | - | PP_1700 | -
2 acyl acyl carrier protein glycerophospho glycerol acyltransferase n C160 | cis hexadec 9 enoyl acyl carrier protein n C161 + 2 Acyl sn glycero 3 phosphoethanolamine n C161 → acyl carrier protein + phosphatidylethanolamine dihexadec 9enoyl n C161 | cytosol | - | PP_1700 | -
cyclopropane fatty acid synthase Phosphatidylethanolamine n C160 | phosphatidylethanolamine dihexadec 9enoyl n C161 + 2 S Adenosyl L methionine → 2 H + 2 S Adenosyl L homocysteine + cyclopropane phosphatidylethanolamine dihexadec 9 10 cyclo anoyl n C160 cyclo | cytosol | 2.1.1.79 | PP_2734 | -
2 acyl acyl carrier protein glycerophospho glycerol acyltransferase n C160 | Octadecanoyl ACP n C180ACP + 2 Acyl sn glycero 3 phosphoethanolamine n C180 → acyl carrier protein + phosphatidylethanolamine dioctadecanoyl n C180 | cytosol | - | PP_1700 | -
2 acyl acyl carrier protein glycerophospho glycerol acyltransferase n C160 | cis octadec 11 enoyl acyl carrier protein n C181 + 2 Acyl sn glycero 3 phosphoethanolamine n C181 → acyl carrier protein + phosphatidylethanolamine dioctadec 11 enoyl n C181 | cytosol | - | PP_1700 | -
cyclopropane fatty acid synthase Phosphatidylethanolamine n C180 | phosphatidylethanolamine dioctadec 11 enoyl n C181 + 2 S Adenosyl L methionine → 2 H + 2 S Adenosyl L homocysteine + cyclopropane phosphatidylethanolamine dioctadec 11 12 cyclo anoyl n C180 cyclo | cytosol | 2.1.1.79 | PP_2734 | -
acyl acyl carrier protein phosphate acyltransferase C120 | H + Phosphate + Dodecanoyl ACP n C120ACP → acyl carrier protein + Dodecanoly phosphate n C120 | cytosol | - | PP_1915 and PP_1912 | -
acyl phosphateglycerol 3 phosphate acyltransferase C120 | Dodecanoly phosphate n C120 + Glycerol 3 phosphate → H + Phosphate + 1 dodecanoyl sn glycerol 3 phosphate | cytosol | - | PP_0391 | -
1 tetradecanoyl sn glycerol 3 phosphate O acyltransferase n C120 | Dodecanoyl ACP n C120ACP + 1 dodecanoyl sn glycerol 3 phosphate → acyl carrier protein + 1 2 didodecanoyl sn glycerol 3 phosphate | cytosol | 2.3.1.51 | PP_1844 or PP_0058 | -
CDP diacylglycerol synthetase n C120 | H + 1 2 didodecanoyl sn glycerol 3 phosphate + CTP → Diphosphate + CDP 1 2 didodecanoylglycerol | cytosol | 2.7.7.41 | PP_1596 | -
Phosphatidylglycerol synthase n C120 | Glycerol 3 phosphate + CDP 1 2 didodecanoylglycerol → H + CMP + Phosphatidylglycerophosphate didodecanoyl n C120 | cytosol | 2.7.8.5 | PP_4097 | -
phosphatidylglycerol phosphate phosphatase n C140 | H2O + Phosphatidylglycerophosphate didodecanoyl n C120 → Phosphate + Phosphatidylglycerol didodecanoyl n C120 | cytosol | 3.1.3.27 | PP_0520 | -
Phosphatidylserine syntase n C120 | L_Serine + CDP 1 2 didodecanoylglycerol → H + CMP + phosphatidylserine didodecanoyl n C120 | cytosol | 2.7.8.8 | PP_4677 or PP_3664 | -
Phosphatidylserine decarboxylase n C120 | H + phosphatidylserine didodecanoyl n C120 → CO2 + phosphatidylethanolamine didodecanoyl n C120 | cytosol | 4.1.1.65 | PP_4908 | -
Phosphatidate phosphatase n C120 | H2O + 1 2 didodecanoyl sn glycerol 3 phosphate → Phosphate + 1 2 Diacyl sn glycerol didodecanoyl n C120 | cytosol | - | - | -
diacylglycerol kinase n C120 | ATP + 1 2 Diacyl sn glycerol didodecanoyl n C120 → ADP + H + 1 2 didodecanoyl sn glycerol 3 phosphate | cytosol | - | PP_1636 or PP_2973 | -
acyl acyl carrier protein phosphate acyltransferase C140 | H + Phosphate + Myristoyl ACP n C140ACP → acyl carrier protein + Tetradecanoyl phosphate n C140 | cytosol | - | PP_1915 and PP_1912 | -
acyl phosphateglycerol 3 phosphate acyltransferase C140 | Tetradecanoyl phosphate n C140 + Glycerol 3 phosphate → H + Phosphate + 1 tetradecanoyl sn glycerol 3 phosphate | cytosol | - | PP_0391 | -
1 tetradecanoyl sn glycerol 3 phosphate O acyltransferase n C140 | Myristoyl ACP n C140ACP + 1 tetradecanoyl sn glycerol 3 phosphate → acyl carrier protein + 1 2 ditetradecanoyl sn glycerol 3 phosphate | cytosol | 2.3.1.51 | PP_1844 or PP_0058 | -
CDP diacylglycerol synthetase n C140 | H + 1 2 ditetradecanoyl sn glycerol 3 phosphate + CTP → Diphosphate + CDP 1 2 ditetradecanoylglycerol | cytosol | 2.7.7.41 | PP_1596 | -
Phosphatidylglycerol synthase n C140 | Glycerol 3 phosphate + CDP 1 2 ditetradecanoylglycerol → H + CMP + Phosphatidylglycerophosphate ditetradecanoyl n C140 | cytosol | - | PP_4097 | -
phosphatidylglycerol phosphate phosphatase n C140 | H2O + Phosphatidylglycerophosphate ditetradecanoyl n C140 → Phosphate + Phosphatidylglycerol ditetradecanoyl n C140 | cytosol | - | PP_0520 | -
Phosphatidylserine syntase n C140 | L_Serine + CDP 1 2 ditetradecanoylglycerol → H + CMP + phosphatidylserine ditetradecanoyl n C140 | cytosol | - | PP_3664 or PP_4677 | -
Phosphatidylserine decarboxylase n C140 | H + phosphatidylserine ditetradecanoyl n C140 → CO2 + phosphatidylethanolamine ditetradecanoyl n C140 | cytosol | - | PP_4908 | -
Phosphatidate phosphatase n C140 | H2O + 1 2 ditetradecanoyl sn glycerol 3 phosphate → Phosphate + 1 2 Diacyl sn glycerol ditetradecanoyl n C140 | cytosol | - | - | -
diacylglycerol kinase n C140 | ATP + 1 2 Diacyl sn glycerol ditetradecanoyl n C140 → ADP + H + 1 2 ditetradecanoyl sn glycerol 3 phosphate | cytosol | - | PP_1636 or PP_2973 | -
acyl acyl carrier protein phosphate acyltransferase C141 | H + Phosphate + cis tetradec 7 enoyl acyl carrier protein n C141 → acyl carrier protein + Tetradecanoyl phosphate n C141 | cytosol | - | PP_1915 and PP_1912 | -
acyl phosphateglycerol 3 phosphate acyltransferase C141 | Tetradecanoyl phosphate n C141 + Glycerol 3 phosphate → H + Phosphate + 1 tetradec 7 enoyl sn glycerol 3 phosphate | cytosol | - | PP_0391 | -
1 tetradec 7 enoyl sn glycerol 3 phosphate O acyltransferase n C141 | cis tetradec 7 enoyl acyl carrier protein n C141 + 1 tetradec 7 enoyl sn glycerol 3 phosphate → acyl carrier protein + 1 2 ditetradec 7 enoyl sn glycerol 3 phosphate | cytosol | 2.3.1.51 | PP_0058 or PP_1844 | -
CDP diacylglycerol synthetase n C141 | H + 1 2 ditetradec 7 enoyl sn glycerol 3 phosphate + CTP → Diphosphate + CDP 1 2 ditetradec 7 enoylglycerol | cytosol | 2.7.7.41 | PP_1596 | -
Phosphatidylglycerol synthase n C141 | Glycerol 3 phosphate + CDP 1 2 ditetradec 7 enoylglycerol → H + CMP + Phosphatidylglycerophosphate ditetradec 7 enoyl n C141 | cytosol | - | PP_4097 | -
phosphatidylglycerol phosphate phosphatase n C141 | H2O + Phosphatidylglycerophosphate ditetradec 7 enoyl n C141 → Phosphate + Phosphatidylglycerol ditetradec 7 enoyl n C141 | cytosol | - | PP_0520 | -
Phosphatidylserine syntase n C141 | L_Serine + CDP 1 2 ditetradec 7 enoylglycerol → H + CMP + phosphatidylserine ditetradec 7 enoyl n C141 | cytosol | - | PP_3664 or PP_4677 | -
Phosphatidylserine decarboxylase n C141 | H + phosphatidylserine ditetradec 7 enoyl n C141 → CO2 + phosphatidylethanolamine ditetradec 7 enoyl n C141 | cytosol | - | PP_4908 | -
Phosphatidate phosphatase n C141 | H2O + 1 2 ditetradec 7 enoyl sn glycerol 3 phosphate → Phosphate + 1 2 Diacyl sn glycerol ditetradec 7 enoyl n C141 | cytosol | - | - | -
diacylglycerol kinase n C141 | ATP + 1 2 Diacyl sn glycerol ditetradec 7 enoyl n C141 → ADP + H + 1 2 ditetradec 7 enoyl sn glycerol 3 phosphate | cytosol | - | PP_2973 or PP_1636 | -
acyl acyl carrier protein phosphate acyltransferase C160 | H + Phosphate + Palmitoyl ACP n C160ACP → acyl carrier protein + Hexadecanoyl phosphate n C160 | cytosol | - | PP_1915 and PP_1912 | -
acyl phosphateglycerol 3 phosphate acyltransferase C160 | Hexadecanoyl phosphate n C160 + Glycerol 3 phosphate → H + Phosphate + 1 hexadecanoyl sn glycerol 3 phosphate | cytosol | - | PP_0391 | -
1 hexadecanoyl sn glycerol 3 phosphate O acyltransferase n C160 | Palmitoyl ACP n C160ACP + 1 hexadecanoyl sn glycerol 3 phosphate → acyl carrier protein + 1 2 dihexadecanoyl sn glycerol 3 phosphate | cytosol | 2.3.1.51 | PP_1844 or PP_0058 | -
CDP diacylglycerol synthetase n C160 | H + 1 2 dihexadecanoyl sn glycerol 3 phosphate + CTP → Diphosphate + CDP 1 2 dihexadecanoylglycerol | cytosol | 2.7.7.41 | PP_1596 | -
Phosphatidylglycerol synthase n C160 | Glycerol 3 phosphate + CDP 1 2 dihexadecanoylglycerol → H + CMP + Phosphatidylglycerophosphate dihexadecanoyl n C160 | cytosol | 2.7.8.5 | PP_4097 | -
phosphatidylglycerol phosphate phosphatase n C160 | H2O + Phosphatidylglycerophosphate dihexadecanoyl n C160 → Phosphate + Phosphatidylglycerol dihexadecanoyl n C160 | cytosol | 3.1.3.27 | PP_0520 | -
Phosphatidylserine syntase n C160 | L_Serine + CDP 1 2 dihexadecanoylglycerol → H + CMP + phosphatidylserine dihexadecanoyl n C160 | cytosol | 2.7.8.8 | PP_4677 or PP_3664 | -
Phosphatidylserine decarboxylase n C160 | H + phosphatidylserine dihexadecanoyl n C160 → phosphatidylethanolamine dihexadecanoyl n C160 + CO2 | cytosol | 4.1.1.65 | PP_4908 | -
Phosphatidate phosphatase n C160 | H2O + 1 2 dihexadecanoyl sn glycerol 3 phosphate → Phosphate + 1 2 Diacyl sn glycerol dihexadecanoyl n C160 | cytosol | 3.1.3.4 | - | -
diacylglycerol kinase n C160 | ATP + 1 2 Diacyl sn glycerol dihexadecanoyl n C160 → ADP + H + 1 2 dihexadecanoyl sn glycerol 3 phosphate | cytosol | 2.7.1.107 | PP_1636 or PP_2973 | -
acyl acyl carrier protein phosphate acyltransferase C161 | H + Phosphate + cis hexadec 9 enoyl acyl carrier protein n C161 → acyl carrier protein + Hexadecanoyl phosphate n C161 | cytosol | - | PP_1915 and PP_1912 | -
acyl phosphateglycerol 3 phosphate acyltransferase C161 | Hexadecanoyl phosphate n C161 + Glycerol 3 phosphate → H + Phosphate + 1 hexadec 9 enoyl sn glycerol 3 phosphate | cytosol | - | PP_0391 | -
1 hexadec 7 enoyl sn glycerol 3 phosphate O acyltransferase n C161 | cis hexadec 9 enoyl acyl carrier protein n C161 + 1 hexadec 9 enoyl sn glycerol 3 phosphate → acyl carrier protein + 1 2 dihexadec 9 enoyl sn glycerol 3 phosphate | cytosol | 2.3.1.51 | PP_1844 or PP_0058 | -
CDP diacylglycerol synthetase n C161 | H + 1 2 dihexadec 9 enoyl sn glycerol 3 phosphate + CTP → Diphosphate + CDP 1 2 dihexadec 9 enoylglycerol | cytosol | 2.7.7.41 | PP_1596 | -
Phosphatidylglycerol synthase n C161 | Glycerol 3 phosphate + CDP 1 2 dihexadec 9 enoylglycerol → H + CMP + Phosphatidylglycerophosphate dihexadec 9 enoyl n C161 | cytosol | 2.7.8.5 | PP_4097 | -
phosphatidylglycerol phosphate phosphatase n C161 | H2O + Phosphatidylglycerophosphate dihexadec 9 enoyl n C161 → Phosphate + Phosphatidylglycerol dihexadec 9 enoyl n C161 | cytosol | 3.1.3.27 | PP_0520 | -
Phosphatidylserine syntase n C161 | L_Serine + CDP 1 2 dihexadec 9 enoylglycerol → H + CMP + phosphatidylserine dihexadec 9 enoyl n C161 | cytosol | 2.7.8.8 | PP_4677 or PP_3664 | -
Phosphatidylserine decarboxylase n C161 | H + phosphatidylserine dihexadec 9 enoyl n C161 → phosphatidylethanolamine dihexadec 9enoyl n C161 + CO2 | cytosol | 4.1.1.65 | PP_4908 | -
Phosphatidate phosphatase n C161 | H2O + 1 2 dihexadec 9 enoyl sn glycerol 3 phosphate → Phosphate + 1 2 Diacyl sn glycerol dihexadec 9 enoyl n C161 | cytosol | - | - | -
diacylglycerol kinase n C161 | ATP + 1 2 Diacyl sn glycerol dihexadec 9 enoyl n C161 → ADP + H + 1 2 dihexadec 9 enoyl sn glycerol 3 phosphate | cytosol | - | PP_1636 or PP_2973 | -
acyl acyl carrier protein phosphate acyltransferase C180 | H + Phosphate + Octadecanoyl ACP n C180ACP → acyl carrier protein + Octadecanoyl phosphate n C180 | cytosol | - | PP_1915 and PP_1912 | -
acyl phosphateglycerol 3 phosphate acyltransferase C180 | Octadecanoyl phosphate n C180 + Glycerol 3 phosphate → H + Phosphate + 1 octadecanoyl sn glycerol 3 phosphate | cytosol | - | PP_0391 | -
1 octadecanoyl sn glycerol 3 phosphate O acyltransferase n C180 | Octadecanoyl ACP n C180ACP + 1 octadecanoyl sn glycerol 3 phosphate → acyl carrier protein + 1 2 dioctadecanoyl sn glycerol 3 phosphate | cytosol | 2.3.1.51 | PP_1844 or PP_0058 | -
CDP diacylglycerol synthetase n C180 | H + 1 2 dioctadecanoyl sn glycerol 3 phosphate + CTP → Diphosphate + CDP 1 2 dioctadecanoylglycerol | cytosol | 2.7.7.41 | PP_1596 | -
Phosphatidylglycerol synthase n C180 | Glycerol 3 phosphate + CDP 1 2 dioctadecanoylglycerol → H + CMP + Phosphatidylglycerophosphate dioctadecanoyl n C180 | cytosol | 2.7.8.5 | PP_4097 | -
phosphatidylglycerol phosphate phosphatase n C180 | H2O + Phosphatidylglycerophosphate dioctadecanoyl n C180 → Phosphate + Phosphatidylglycerol dioctadecanoyl n C180 | cytosol | 3.1.3.27 | PP_0520 | -
Phosphatidylserine syntase n C180 | L_Serine + CDP 1 2 dioctadecanoylglycerol → H + CMP + phosphatidylserine dioctadecanoyl n C180 | cytosol | 2.7.8.8 | PP_3664 or PP_4677 | -
Phosphatidylserine decarboxylase n C180 | H + phosphatidylserine dioctadecanoyl n C180 → phosphatidylethanolamine dioctadecanoyl n C180 + CO2 | cytosol | 4.1.1.65 | PP_4908 | -
Phosphatidate phosphatase n C180 | H2O + 1 2 dioctadecanoyl sn glycerol 3 phosphate → Phosphate + 1 2 Diacyl sn glycerol dioctadecanoyl n C180 | cytosol | - | - | -
diacylglycerol kinase n C180 | ATP + 1 2 Diacyl sn glycerol dioctadecanoyl n C180 → ADP + H + 1 2 dioctadecanoyl sn glycerol 3 phosphate | cytosol | - | PP_1636 or PP_2973 | -
acyl acyl carrier protein phosphate acyltransferase C181 | H + Phosphate + cis octadec 11 enoyl acyl carrier protein n C181 → acyl carrier protein + Octadecanoyl phosphate n C181 | cytosol | - | PP_1915 and PP_1912 | -
acyl phosphateglycerol 3 phosphate acyltransferase C181 | Octadecanoyl phosphate n C181 + Glycerol 3 phosphate → H + Phosphate + 1 octadec 11 enoyl sn glycerol 3 phosphate | cytosol | - | PP_0391 | -
1 octadec 7 enoyl sn glycerol 3 phosphate O acyltransferase n C181 | cis octadec 11 enoyl acyl carrier protein n C181 + 1 octadec 11 enoyl sn glycerol 3 phosphate → acyl carrier protein + 1 2 dioctadec 11 enoyl sn glycerol 3 phosphate | cytosol | 2.3.1.51 | PP_1844 or PP_0058 | -
CDP diacylglycerol synthetase n C181 | H + 1 2 dioctadec 11 enoyl sn glycerol 3 phosphate + CTP → Diphosphate + CDP 1 2 dioctadec 11 enoylglycerol | cytosol | 2.7.7.41 | PP_1596 | -
Phosphatidylglycerol synthase n C181 | Glycerol 3 phosphate + CDP 1 2 dioctadec 11 enoylglycerol → H + CMP + Phosphatidylglycerophosphate dioctadec 11 enoyl n C181 | cytosol | 2.7.8.5 | PP_4097 | -
phosphatidylglycerol phosphate phosphatase n C181 | H2O + Phosphatidylglycerophosphate dioctadec 11 enoyl n C181 → Phosphate + Phosphatidylglycerol dioctadec 11 enoyl n C181 | cytosol | 3.1.3.27 | PP_0520 | -
Phosphatidylserine syntase n C181 | L_Serine + CDP 1 2 dioctadec 11 enoylglycerol → H + CMP + phosphatidylserine dioctadec 11 enoyl n C181 | cytosol | 2.7.8.8 | PP_4677 or PP_3664 | -
Phosphatidylserine decarboxylase n C181 | H + phosphatidylserine dioctadec 11 enoyl n C181 → phosphatidylethanolamine dioctadec 11 enoyl n C181 + CO2 | cytosol | 4.1.1.65 | PP_4908 | -
Phosphatidate phosphatase n C181 | H2O + 1 2 dioctadec 11 enoyl sn glycerol 3 phosphate → Phosphate + 1 2 Diacyl sn glycerol dioctadec 11 enoyl n C181 | cytosol | - | - | -
diacylglycerol kinase n C181 | ATP + 1 2 Diacyl sn glycerol dioctadec 11 enoyl n C181 → ADP + H + 1 2 dioctadec 11 enoyl sn glycerol 3 phosphate | cytosol | - | PP_1636 or PP_2973 | -
apolipoprotein N acyltransferase phosphatidylethanolamine periplasm | applipoprotein + phosphatidylethanolamine dihexadecanoyl n C160 → 2 Acyl sn glycero 3 phosphoethanolamine n C160 + lipoprotein | periplasm | - | PP_4790 and PP_5226 | -
apolipoprotein N acyltransferase phosphatidylethanolamine periplasm | applipoprotein + phosphatidylethanolamine dihexadec 9enoyl n C161 → 2 Acyl sn glycero 3 phosphoethanolamine n C161 + lipoprotein acylated C161 | periplasm | - | PP_4790 and PP_5226 | -
apolipoprotein N acyltransferase phosphatidylethanolamine periplasm | applipoprotein + phosphatidylethanolamine dioctadecanoyl n C180 → 2 Acyl sn glycero 3 phosphoethanolamine n C180 + lipoprotein acylated C180 | periplasm | - | PP_4790 and PP_5226 | -
apolipoprotein N acyltransferase phosphatidylethanolamine periplasm | applipoprotein + phosphatidylethanolamine dioctadec 11 enoyl n C181 → 2 Acyl sn glycero 3 phosphoethanolamine n C181 + lipoprotein acylated C181 | periplasm | - | PP_4790 and PP_5226 | -
Glycerophosphodiester phosphodiesterase Glycerophosphoethanolamine | H2O + sn Glycero 3 phosphoethanolamine → H + Glycerol 3 phosphate + Ethanolamine | cytosol | 3.1.4.2, 3.1.4.46 | PP_2152 | -
glycerol 3 phosphate acyltransferase C120 | Dodecanoyl ACP n C120ACP + Glycerol 3 phosphate → acyl carrier protein + 1 dodecanoyl sn glycerol 3 phosphate | cytosol | 2.3.1.15 | PP_1520 | -
glycerol 3 phosphate acyltransferase C140 | Myristoyl ACP n C140ACP + Glycerol 3 phosphate → acyl carrier protein + 1 tetradecanoyl sn glycerol 3 phosphate | cytosol | 2.3.1.15 | PP_1520 | -
glycerol 3 phosphate acyltransferase C141 | cis tetradec 7 enoyl acyl carrier protein n C141 + Glycerol 3 phosphate → acyl carrier protein + 1 tetradec 7 enoyl sn glycerol 3 phosphate | cytosol | 2.3.1.15 | PP_1520 | -
glycerol 3 phosphate acyltransferase C160 | Palmitoyl ACP n C160ACP + Glycerol 3 phosphate → acyl carrier protein + 1 hexadecanoyl sn glycerol 3 phosphate | cytosol | 2.3.1.15 | PP_1520 | -
glycerol 3 phosphate acyltransferase C161 | cis hexadec 9 enoyl acyl carrier protein n C161 + Glycerol 3 phosphate → acyl carrier protein + 1 hexadec 9 enoyl sn glycerol 3 phosphate | cytosol | 2.3.1.15 | PP_1520 | -
glycerol 3 phosphate acyltransferase C180 | Octadecanoyl ACP n C180ACP + Glycerol 3 phosphate → acyl carrier protein + 1 octadecanoyl sn glycerol 3 phosphate | cytosol | 2.3.1.15 | PP_1520 | -
glycerol 3 phosphate acyltransferase C181 | cis octadec 11 enoyl acyl carrier protein n C181 + Glycerol 3 phosphate → acyl carrier protein + 1 octadec 11 enoyl sn glycerol 3 phosphate | cytosol | 2.3.1.15 | PP_1520 | -
Glycerophosphodiester phosphodiesterase Glycerophosphoglycerol | H2O + Glycerophosphoglycerol → H + Glycerol + Glycerol 3 phosphate | cytosol | 3.1.4.46 | PP_2152 | -
phosphatidylglycerol phosphate phosphatase periplasm n C140 | H2O + Phosphatidylglycerophosphate didodecanoyl n C120 → Phosphatidylglycerol didodecanoyl n C120 + Phosphate | periplasm | 3.1.3.27 | PP_0520 | -
cardiolipin synthase periplasmic n C120 | 2 Phosphatidylglycerol didodecanoyl n C120 ⇌ cardiolipin tetradodecanoyl n C120 + Glycerol | periplasm | - | PP_5364 or PP_3264 | -
cardiolipin hydrolase periplasm n C120 | H2O + cardiolipin tetradodecanoyl n C120 → H + 1 2 didodecanoyl sn glycerol 3 phosphate + Phosphatidylglycerol didodecanoyl n C120 | periplasm | - | - | -
cardiolipin synthase periplasmic n C140 | 2 Phosphatidylglycerol ditetradecanoyl n C140 ⇌ cardiolipin tetratetradecanoyl n C140 + Glycerol | periplasm | - | PP_3264 or PP_5364 | -
cardiolipin hydrolase periplasm n C140 | H2O + cardiolipin tetratetradecanoyl n C140 → H + 1 2 ditetradecanoyl sn glycerol 3 phosphate + Phosphatidylglycerol ditetradecanoyl n C140 | periplasm | - | - | -
cardiolipin synthase periplasmic n C141 | 2 Phosphatidylglycerol ditetradec 7 enoyl n C141 ⇌ cardiolipin tetratetradec 7 enoyl n C141 + Glycerol | periplasm | - | PP_5364 or PP_3264 | -
cardiolipin hydrolase periplasm n C141 | H2O + cardiolipin tetratetradec 7 enoyl n C141 → H + 1 2 ditetradec 7 enoyl sn glycerol 3 phosphate + Phosphatidylglycerol ditetradec 7 enoyl n C141 | periplasm | - | - | -
cardiolipin synthase periplasmic n C160 | 2 Phosphatidylglycerol dihexadecanoyl n C160 ⇌ cardiolipin tetrahexadecanoyl n C160 + Glycerol | periplasm | - | PP_5364 or PP_3264 | -
cardiolipin hydrolase periplasm n C160 | H2O + cardiolipin tetrahexadecanoyl n C160 → H + Phosphatidylglycerol dihexadecanoyl n C160 + 1 2 dihexadecanoyl sn glycerol 3 phosphate | periplasm | - | - | -
apolipoprotein N acyltransferase phosphatidylglycerol periplasm | applipoprotein + Phosphatidylglycerol dihexadecanoyl n C160 → 2 Acyl sn glycero 3 phosphoglycerol n C160 + lipoprotein | periplasm | - | PP_4790 and PP_5226 | -
Phospholipase A1 phosphatidylglycerol n C160 periplasm | H2O + Phosphatidylglycerol dihexadecanoyl n C160 → H + 2 Acyl sn glycero 3 phosphoglycerol n C160 + Hexadecanoate n C160 | periplasm | - | - | -
Phospholipase A2 phosphatidylglycerol n C160 periplasm | H2O + Phosphatidylglycerol dihexadecanoyl n C160 → H + Hexadecanoate n C160 + 1 Acyl sn glycero 3 phosphoglycerol n C160 | periplasm | - | - | -
Lysophospholipase L1 2 acylglycerophosphoglycerol n C160 periplasm | H2O + 1 Acyl sn glycero 3 phosphoglycerol n C160 → H + Hexadecanoate n C160 + Glycerophosphoglycerol | periplasm | - | PP_2318 | -
cardiolipin synthase periplasmic n C161 | 2 Phosphatidylglycerol dihexadec 9 enoyl n C161 ⇌ cardiolipin tetrahexadec 9 enoyl n C161 + Glycerol | periplasm | - | PP_5364 or PP_3264 | -
cardiolipin hydrolase periplasm n C161 | H2O + cardiolipin tetrahexadec 9 enoyl n C161 → H + Phosphatidylglycerol dihexadec 9 enoyl n C161 + 1 2 dihexadec 9 enoyl sn glycerol 3 phosphate | periplasm | - | - | -
apolipoprotein N acyltransferase phosphatidylglycerol periplasm | applipoprotein + Phosphatidylglycerol dihexadec 9 enoyl n C161 → 2 Acyl sn glycero 3 phosphoglycerol n C161 + lipoprotein acylated C161 | periplasm | - | PP_4790 and PP_5226 | -
Phospholipase A1 phosphatidylglycerol n C161 periplasm | H2O + Phosphatidylglycerol dihexadec 9 enoyl n C161 → H + 2 Acyl sn glycero 3 phosphoglycerol n C161 + Hexadecenoate n C161 | periplasm | - | - | -
Phospholipase A2 phosphatidylglycerol n C161 periplasm | H2O + Phosphatidylglycerol dihexadec 9 enoyl n C161 → H + Hexadecenoate n C161 + 1 Acyl sn glycero 3 phosphoglycerol n C161 | periplasm | - | - | -
Lysophospholipase L1 2 acylglycerophosphoglycerol n C161 periplasm | H2O + 1 Acyl sn glycero 3 phosphoglycerol n C161 → H + Hexadecenoate n C161 + Glycerophosphoglycerol | periplasm | - | PP_2318 | -
cardiolipin synthase periplasmic n C180 | 2 Phosphatidylglycerol dioctadecanoyl n C180 ⇌ cardiolipin tetraoctadecanoyl n C180 + Glycerol | periplasm | - | PP_5364 or PP_3264 | -
cardiolipin hydrolase periplasm n C180 | H2O + cardiolipin tetraoctadecanoyl n C180 → H + Phosphatidylglycerol dioctadecanoyl n C180 + 1 2 dioctadecanoyl sn glycerol 3 phosphate | periplasm | - | - | -
apolipoprotein N acyltransferase phosphatidylglycerol periplasm | applipoprotein + Phosphatidylglycerol dioctadecanoyl n C180 → 2 Acyl sn glycero 3 phosphoglycerol n C180 + lipoprotein acylated C180 | periplasm | - | PP_4790 and PP_5226 | -
Phospholipase A1 phosphatidylglycerol n C180 periplasm | H2O + Phosphatidylglycerol dioctadecanoyl n C180 → H + 2 Acyl sn glycero 3 phosphoglycerol n C180 + octadecanoate n C180 | periplasm | - | - | -
Phospholipase A2 phosphatidylglycerol n C180 periplasm | H2O + Phosphatidylglycerol dioctadecanoyl n C180 → H + octadecanoate n C180 + 1 Acyl sn glycero 3 phosphoglycerol n C180 | periplasm | - | - | -
Lysophospholipase L1 2 acylglycerophosphoglycerol n C180 periplasm | H2O + 1 Acyl sn glycero 3 phosphoglycerol n C180 → H + octadecanoate n C180 + Glycerophosphoglycerol | periplasm | - | PP_2318 | -
cardiolipin synthase periplasmic n C181 | 2 Phosphatidylglycerol dioctadec 11 enoyl n C181 ⇌ cardiolipin tetraoctadec 11 enoyl n C181 + Glycerol | periplasm | - | PP_5364 or PP_3264 | -
cardiolipin hydrolase periplasm n C181 | H2O + cardiolipin tetraoctadec 11 enoyl n C181 → H + Phosphatidylglycerol dioctadec 11 enoyl n C181 + 1 2 dioctadec 11 enoyl sn glycerol 3 phosphate | periplasm | - | - | -
apolipoprotein N acyltransferase phosphatidylglycerol periplasm | applipoprotein + Phosphatidylglycerol dioctadec 11 enoyl n C181 → 2 Acyl sn glycero 3 phosphoglycerol n C181 + lipoprotein acylated C181 | periplasm | - | PP_4790 and PP_5226 | -
Phospholipase A1 phosphatidylglycerol n C181 periplasm | H2O + Phosphatidylglycerol dioctadec 11 enoyl n C181 → H + 2 Acyl sn glycero 3 phosphoglycerol n C181 + vaccenic_acid | periplasm | - | - | -
Phospholipase A2 phosphatidylglycerol n C181 periplasm | H2O + Phosphatidylglycerol dioctadec 11 enoyl n C181 → H + vaccenic_acid + 1 Acyl sn glycero 3 phosphoglycerol n C181 | periplasm | - | - | -
Lysophospholipase L1 2 acylglycerophosphoglycerol n C181 periplasm | H2O + 1 Acyl sn glycero 3 phosphoglycerol n C181 → H + vaccenic_acid + Glycerophosphoglycerol | periplasm | - | PP_2318 | -
phosphatidylglycerol phosphate phosphatase periplasm n C140 | H2O + Phosphatidylglycerophosphate ditetradecanoyl n C140 → Phosphatidylglycerol ditetradecanoyl n C140 + Phosphate | periplasm | - | PP_0520 | -
phosphatidylglycerol phosphate phosphatase periplasm n C141 | H2O + Phosphatidylglycerophosphate ditetradec 7 enoyl n C141 → Phosphatidylglycerol ditetradec 7 enoyl n C141 + Phosphate | periplasm | - | PP_0520 | -
phosphatidylglycerol phosphate phosphatase periplasm n C160 | H2O + Phosphatidylglycerophosphate dihexadecanoyl n C160 → Phosphatidylglycerol dihexadecanoyl n C160 + Phosphate | periplasm | 3.1.3.27 | PP_0520 | -
phosphatidylglycerol phosphate phosphatase periplasm n C161 | H2O + Phosphatidylglycerophosphate dihexadec 9 enoyl n C161 → Phosphatidylglycerol dihexadec 9 enoyl n C161 + Phosphate | periplasm | 3.1.3.27 | PP_0520 | -
phosphatidylglycerol phosphate phosphatase periplasm n C180 | H2O + Phosphatidylglycerophosphate dioctadecanoyl n C180 → Phosphatidylglycerol dioctadecanoyl n C180 + Phosphate | periplasm | 3.1.3.27 | PP_0520 | -
phosphatidylglycerol phosphate phosphatase periplasm n C181 | H2O + Phosphatidylglycerophosphate dioctadec 11 enoyl n C181 → Phosphatidylglycerol dioctadec 11 enoyl n C181 + Phosphate | periplasm | 3.1.3.27 | PP_0520 | -
Phospholipase A1 phosphatidylethanolamine n C160 periplasm | H2O + phosphatidylethanolamine dihexadecanoyl n C160 → H + 2 Acyl sn glycero 3 phosphoethanolamine n C160 + Hexadecanoate n C160 | periplasm | 3.1.1.32 | - | -
Phospholipase A1 phosphatidylethanolamine n C161 periplasm | H2O + phosphatidylethanolamine dihexadec 9enoyl n C161 → H + 2 Acyl sn glycero 3 phosphoethanolamine n C161 + Hexadecenoate n C161 | periplasm | - | - | -
Phospholipase A1 phosphatidylethanolamine n C180 periplasm | H2O + phosphatidylethanolamine dioctadecanoyl n C180 → H + 2 Acyl sn glycero 3 phosphoethanolamine n C180 + octadecanoate n C180 | periplasm | 3.1.1.32 | - | -
Phospholipase A1 phosphatidylethanolamine n C181 periplasm | H2O + phosphatidylethanolamine dioctadec 11 enoyl n C181 → H + 2 Acyl sn glycero 3 phosphoethanolamine n C181 + vaccenic_acid | periplasm | - | - | -
Phospholipase A2 phosphatidylethanolamine n C160 periplasm | H2O + phosphatidylethanolamine dihexadecanoyl n C160 → H + Hexadecanoate n C160 + 1 Acyl sn glycero 3 phosphoethanolamine n C160 | periplasm | - | - | -
Lysophospholipase L1 2 acylglycerophosphoethanolamine n C160 periplasm | H2O + 1 Acyl sn glycero 3 phosphoethanolamine n C160 → H + Hexadecanoate n C160 + sn Glycero 3 phosphoethanolamine | periplasm | - | PP_2318 | -
Phospholipase A2 phosphatidylethanolamine n C161 periplasm | H2O + phosphatidylethanolamine dihexadec 9enoyl n C161 → H + Hexadecenoate n C161 + 1 Acyl sn glycero 3 phosphoethanolamine n C161 | periplasm | - | - | -
Lysophospholipase L1 2 acylglycerophosphoethanolamine n C161 periplasm | H2O + 1 Acyl sn glycero 3 phosphoethanolamine n C161 → H + Hexadecenoate n C161 + sn Glycero 3 phosphoethanolamine | periplasm | - | PP_2318 | -
Phospholipase A2 phosphatidylethanolamine n C180 periplasm | H2O + phosphatidylethanolamine dioctadecanoyl n C180 → H + octadecanoate n C180 + 1 Acyl sn glycero 3 phosphoethanolamine n C180 | periplasm | - | - | -
Lysophospholipase L1 2 acylglycerophosphoethanolamine n C180 periplasm | H2O + 1 Acyl sn glycero 3 phosphoethanolamine n C180 → H + octadecanoate n C180 + sn Glycero 3 phosphoethanolamine | periplasm | - | PP_2318 | -
Phospholipase A2 phosphatidylethanolamine n C181 periplasm | H2O + phosphatidylethanolamine dioctadec 11 enoyl n C181 → H + vaccenic_acid + 1 Acyl sn glycero 3 phosphoethanolamine n C181 | periplasm | - | - | -
Lysophospholipase L1 2 acylglycerophosphoethanolamine n C181 periplasm | H2O + 1 Acyl sn glycero 3 phosphoethanolamine n C181 → H + vaccenic_acid + sn Glycero 3 phosphoethanolamine | periplasm | - | PP_2318 | -